One subsystem of filtered-Reactions.tbl (DriesClose/Validation-PaRMMoSaHN), a genome-scale metabolic model of an organism or community that the file does not name: 4 reactions and 1 gene.

- H2O + Luteolin 7-O-[beta-D-glucuronosyl-(1->2)-beta-D-glucuronide]-4'-O-beta-D- glucuronide -> Glucuronate + Luteolin 7-O-beta-D-diglucuronide in the cytosol. beta-D-glucuronoside glucuronosohydrolase (EC 3.2.1.31), encoded by EGBHEG_17815. KEGG R08127; MetaNetX MNXR111706.
- H2O + SN-38G -> Glucuronate + SN-38 in the cytosol. SN38 glucuronide glucuronosohydrolase (EC 3.2.1.31), encoded by EGBHEG_17815. KEGG R08260; MetaNetX MNXR111815.
- H2O + Luteolin 7-O-[beta-D-glucuronosyl-(1->2)-beta-D-glucuronide]-4'-O-beta-D- glucuronide -> Luteolin 7-O-beta-D-diglucuronide + beta-D-Glucuronic acid in the cytosol. beta-D-glucuronoside glucuronosohydrolase (EC 3.2.1.31), encoded by EGBHEG_17815.
- H2O + SN-38G -> SN-38 + beta-D-Glucuronic acid in the cytosol. SN38 glucuronide glucuronosohydrolase (EC 3.2.1.31), encoded by EGBHEG_17815.

Subsystem: luteolin triglucuronide degradation